4A10 (sirno/niche_expansion_data): Glycolysis
Organism: an organism or community that the file does not name
3 reactions and 2 genes.
The model file names no subsystems; reactions are grouped by the subsystem or pathway that their identifiers have in BiGG, VMH, KEGG or MetaCyc, so a group may be only a fragment of its pathway.

1. Dehydrogluconokinase, EC 2.7.1.13
   ATP + 2 H+ + 2-Dehydro-D-gluconate => ADP + 6-Phospho-2-dehydro-D-gluconate  (cytosol)

2. Phosphogluconate 2 dehydrogenase, EC 1.1.1.43
   NADPH + 6-Phospho-2-dehydro-D-gluconate <=> 6-Phospho-D-gluconate + 2 H+ + NADP+  (cytosol)
   Genes: SEED_fig_1060_7_peg_2235

3. GADktpp, EC 1.1.99.3
   FAD [cytosol] + D-Gluconate [periplasm] <=> FADH2 [cytosol] + 2-Dehydro-D-gluconate [periplasm]
   Genes: SEED_fig_1060_7_peg_2991